# Carbon metabolism - Ruminococcus champanellensis
KEGG pathway rch01200
Organism: Ruminococcus champanellensis (Prokaryotes > Bacteria > Clostridia > Ruminococcus)
The steps and any description are KEGG's general ones. This genome's genes are matched to them by orthology.
Only part of this genome's gene assignments is listed here.
Class: Pathway map

Carbon metabolism is the most basic aspect of life. This map presents an overall view of central carbon metabolism, where the number of carbons is shown for each compound denoted by a circle, excluding a cofactor (CoA, CoM, THF, or THMPT) that is replaced by an asterisk. The map contains carbon utilization pathways of glycolysis (map00010), pentose phosphate pathway (map00030), and citrate cycle (map00020), and six known carbon fixation pathways (map00710 and map00720) as well as some pathways of methane metabolism (map00680). The six carbon fixation pathways are: (1) reductive pentose phosphate cycle (Calvin cycle) in plants and cyanobacteria that perform oxygenic photosynthesis, (2) reductive citrate cycle in photosynthetic green sulfur bacteria and some chemolithoautotrophs, (3) 3-hydroxypropionate bi-cycle in photosynthetic green nonsulfur bacteria, two variants of 4-hydroxybutyrate pathways in Crenarchaeota called (4) hydroxypropionate-hydroxybutyrate cycle and (5) dicarboxylate-hydroxybutyrate cycle, and (6) reductive acetyl-CoA pathway in methanogenic bacteria.

## Glycolysis (Embden-Meyerhof pathway), glucose => pyruvate (module M00001, complete in this genome)
(1) alpha-D-Glucose => alpha-D-Glucose 6-phosphate. ATP + alpha-D-Glucose <=> ADP + alpha-D-Glucose 6-phosphate (R01786, EC 2.7.1.2). Catalysed by glucokinase: RUM_03190.
(2) alpha-D-Glucose 6-phosphate <=> D-Fructose 6-phosphate (R13199, EC 5.3.1.9). Catalysed by glucose-6-phosphate isomerase: RUM_04800.
(3) D-Fructose 6-phosphate => D-Fructose 1,6-bisphosphate. ATP + D-Fructose 6-phosphate <=> ADP + D-Fructose 1,6-bisphosphate (R00756, EC 2.7.1.11). Catalysed by 6-phosphofructokinase 1: RUM_16690; ATP-dependent phosphofructokinase / diphosphate-dependent phosphofructokinase: RUM_20830.
(4) D-Fructose 1,6-bisphosphate <=> Glycerone phosphate + D-Glyceraldehyde 3-phosphate (R01068, EC 4.1.2.13). Catalysed by fructose-bisphosphate aldolase, class II: RUM_09960.
(5) Glycerone phosphate <=> D-Glyceraldehyde 3-phosphate. D-Glyceraldehyde 3-phosphate <=> Glycerone phosphate (R01015, EC 5.3.1.1). Catalysed by triosephosphate isomerase (TIM): RUM_18830.
(6) D-Glyceraldehyde 3-phosphate <=> 3-Phospho-D-glyceroyl phosphate. D-Glyceraldehyde 3-phosphate + Orthophosphate + NAD+ <=> 3-Phospho-D-glyceroyl phosphate + NADH + H+ (R01061, EC 1.2.1.12). Catalysed by glyceraldehyde 3-phosphate dehydrogenase (phosphorylating): RUM_14330.
(7) 3-Phospho-D-glyceroyl phosphate <=> 3-Phospho-D-glycerate. ATP + 3-Phospho-D-glycerate <=> ADP + 3-Phospho-D-glyceroyl phosphate (R01512, EC 2.7.2.3). Catalysed by phosphoglycerate kinase: RUM_18820.
(8) 3-Phospho-D-glycerate <=> 2-Phospho-D-glycerate. 2-Phospho-D-glycerate <=> 3-Phospho-D-glycerate (R01518, EC 5.4.2.12). Catalysed by 2,3-bisphosphoglycerate-independent phosphoglycerate mutase: RUM_18840; 2,3-bisphosphoglycerate-independent phosphoglycerate mutase: RUM_16750.
(9) 2-Phospho-D-glycerate <=> Phosphoenolpyruvate. 2-Phospho-D-glycerate <=> Phosphoenolpyruvate + H2O (R00658, EC 4.2.1.11). Catalysed by enolase 1/2/3: RUM_15250.
(10) Phosphoenolpyruvate => Pyruvate. ATP + Pyruvate <=> ADP + Phosphoenolpyruvate (R00200, EC 2.7.1.40). Catalysed by pyruvate kinase: RUM_21920.

## Reductive pentose phosphate cycle (Calvin cycle) (module M00165, partly present)
(1) CO2 + D-Ribulose 1,5-bisphosphate => 3-Phospho-D-glycerate. Reaction R00024.
(2) 3-Phospho-D-glycerate <=> 3-Phospho-D-glyceroyl phosphate. Reaction R01512 (RUM_18820), as in step 7 of module M00001.
(3) 3-Phospho-D-glyceroyl phosphate <=> D-Glyceraldehyde 3-phosphate. Reaction R01061 (RUM_14330), as in step 6 of module M00001.
(4) D-Glyceraldehyde 3-phosphate <=> Glycerone phosphate. Reaction R01015 (RUM_18830), as in step 5 of module M00001.
(5) D-Glyceraldehyde 3-phosphate + Glycerone phosphate <=> D-Fructose 1,6-bisphosphate. Reaction R01068 (RUM_09960), as in step 4 of module M00001.
(6) D-Fructose 1,6-bisphosphate => D-Fructose 6-phosphate. Reaction R00762.
(7) D-Fructose 6-phosphate + D-Glyceraldehyde 3-phosphate <=> D-Erythrose 4-phosphate + D-Xylulose 5-phosphate (R01067, EC 2.2.1.1). Catalysed by transketolase: RUM_08980.
(8) D-Erythrose 4-phosphate + Glycerone phosphate => Sedoheptulose 1,7-bisphosphate. Sedoheptulose 1,7-bisphosphate <=> Glycerone phosphate + D-Erythrose 4-phosphate (R01829, EC 4.1.2.13). Catalysed by fructose-bisphosphate aldolase, class II: RUM_09960.
(9) From the product of step 7: D-Erythrose 4-phosphate + D-Fructose 6-phosphate <=> Sedoheptulose 7-phosphate + D-Glyceraldehyde 3-phosphate. Reaction R08575.
(10) From the product of step 8: Sedoheptulose 1,7-bisphosphate => Sedoheptulose 7-phosphate. Reaction R01845.
(11) Sedoheptulose 7-phosphate + D-Glyceraldehyde 3-phosphate <=> D-Ribose 5-phosphate + D-Xylulose 5-phosphate (R01641, EC 2.2.1.1). Catalysed by transketolase: RUM_08980.
(12) D-Ribose 5-phosphate <=> D-Ribulose 5-phosphate (R01056, EC 5.3.1.6). Catalysed by ribose 5-phosphate isomerase B: RUM_07990.
(13) From the product of step 11: D-Xylulose 5-phosphate <=> D-Ribulose 5-phosphate. Reaction R01529.
(14) D-Ribulose 5-phosphate => D-Ribulose 1,5-bisphosphate. Reaction R01523.

## Serine biosynthesis, glycerate-3P => serine (module M00020, partly present)
(1) 3-Phospho-D-glycerate => 3-Phosphonooxypyruvate. 3-Phospho-D-glycerate + NAD+ <=> 3-Phosphonooxypyruvate + NADH + H+ (R01513, EC 1.1.1.95). Catalysed by D-3-phosphoglycerate dehydrogenase / 2-oxoglutarate reductase: RUM_03930.
(2) 3-Phosphonooxypyruvate => O-Phospho-L-serine. O-Phospho-L-serine + 2-Oxoglutarate <=> 3-Phosphonooxypyruvate + L-Glutamate (R04173, EC 2.6.1.52). Catalysed by phosphoserine aminotransferase: RUM_03920.
(3) O-Phospho-L-serine => L-Serine. Reaction R00582.

## Further reactions
* Acetyl-CoA => Malonyl-CoA. ATP + Acetyl-CoA + HCO3- <=> ADP + Orthophosphate + Malonyl-CoA (R00742, EC 6.4.1.2). Catalysed by acetyl-CoA carboxylase, biotin carboxylase subunit: RUM_23530; acetyl-CoA carboxylase carboxyl transferase subunit alpha: RUM_23510; acetyl-CoA carboxylase carboxyl transferase subunit beta: RUM_23520; acetyl-CoA carboxylase biotin carboxyl carrier protein: RUM_23550.
* Fumarate <=> (S)-Malate. (S)-Malate <=> Fumarate + H2O (R01082, EC 4.2.1.2). Catalysed by fumarate hydratase, class II: RUM_10950.
* Crotonoyl-CoA <=> (S)-3-Hydroxybutanoyl-CoA. (S)-3-Hydroxybutanoyl-CoA <=> Crotonoyl-CoA + H2O (R03026, EC 4.2.1.150). Catalysed by short-chain-enoyl-CoA hydratase: RUM_21980.
* Acetyl-CoA <=> Pyruvate. 2 Reduced ferredoxin + Acetyl-CoA + CO2 + 2 H+ <=> 2 Oxidized ferredoxin + Pyruvate + CoA (R01196, EC 1.2.7.1, 1.2.7.11). Catalysed by 2-oxoglutarate/2-oxoacid ferredoxin oxidoreductase subunit beta: RUM_20980; pyruvate-ferredoxin/flavodoxin oxidoreductase: RUM_22060.
* Crotonoyl-CoA => (2S)-Ethylmalonyl-CoA. (2S)-Ethylmalonyl-CoA + NADP+ <=> Crotonoyl-CoA + CO2 + NADPH + H+ (R09291, EC 1.3.1.85). Catalysed by crotonyl-CoA carboxylase/reductase: RUM_00790.
* Acetyl-CoA <=> Pyruvate. Pyruvate + CoA + Oxidized flavodoxin <=> Acetyl-CoA + CO2 + Reduced flavodoxin (R10866, EC 1.2.8.1). Catalysed by pyruvate-ferredoxin/flavodoxin oxidoreductase: RUM_22060.
* Pyruvate => Phosphoenolpyruvate. ATP + Pyruvate + Orthophosphate <=> AMP + Phosphoenolpyruvate + Diphosphate (R00206, EC 2.7.9.1). Catalysed by pyruvate, orthophosphate dikinase: RUM_04490.
* Succinyl-CoA <=> 2-Oxoglutarate. 2 Reduced ferredoxin + Succinyl-CoA + CO2 + 2 H+ <=> 2 Oxidized ferredoxin + 2-Oxoglutarate + CoA (R01197, EC 1.2.7.11, 1.2.7.3). Catalysed by 2-oxoglutarate/2-oxoacid ferredoxin oxidoreductase subunit beta: RUM_20980; 2-oxoglutarate ferredoxin oxidoreductase subunit delta: RUM_21000; 2-oxoglutarate ferredoxin oxidoreductase subunit gamma: RUM_20970.
* 2-Oxoglutarate <=> Isocitrate. Isocitrate + NADP+ <=> 2-Oxoglutarate + CO2 + NADPH + H+ (R00267, EC 1.1.1.42). Catalysed by isocitrate dehydrogenase: RUM_21030.
* Glycine => L-Serine. 5,10-Methylenetetrahydrofolate + Glycine + H2O <=> Tetrahydrofolate + L-Serine (R00945, EC 2.1.2.1). Catalysed by glycine hydroxymethyltransferase: RUM_00310.
* Hydroxypyruvate => D-Glycerate. D-Glycerate + NAD+ <=> Hydroxypyruvate + NADH + H+ (R01388, EC 1.1.1.29). Catalysed by glycerate dehydrogenase: RUM_00230.
* Coenzyme M 7-mercaptoheptanoylthreonine-phosphate heterodisulfide => Coenzyme B + Coenzyme M. Coenzyme B + Coenzyme M + 2 Oxidized ferredoxin <=> Coenzyme M 7-mercaptoheptanoylthreonine-phosphate heterodisulfide + 2 Reduced ferredoxin + 2 H+ (R11931, EC 1.8.7.3). Catalysed by heterodisulfide reductase subunit A2: RUM_10980; heterodisulfide reductase subunit B2: RUM_10960; heterodisulfide reductase subunit C2: RUM_10970.
* Coenzyme M 7-mercaptoheptanoylthreonine-phosphate heterodisulfide => Coenzyme B + Coenzyme M. Coenzyme B + Coenzyme M + 2 Coenzyme F420 + 2 Reduced ferredoxin + 2 H+ <=> Coenzyme M 7-mercaptoheptanoylthreonine-phosphate heterodisulfide + 2 Reduced coenzyme F420 + 2 Oxidized ferredoxin (R11928, EC 1.8.98.4). Catalysed by heterodisulfide reductase subunit A2: RUM_10980; heterodisulfide reductase subunit B2: RUM_10960; heterodisulfide reductase subunit C2: RUM_10970.
* Coenzyme M 7-mercaptoheptanoylthreonine-phosphate heterodisulfide => Coenzyme B + Coenzyme M. Coenzyme B + Coenzyme M + 2 Reduced ferredoxin + 2 H+ <=> Coenzyme M 7-mercaptoheptanoylthreonine-phosphate heterodisulfide + 2 Oxidized ferredoxin + 2 Hydrogen (R11943, EC 1.8.98.5). Catalysed by heterodisulfide reductase subunit A2: RUM_10980; heterodisulfide reductase subunit B2: RUM_10960; heterodisulfide reductase subunit C2: RUM_10970; F420-non-reducing hydrogenase iron-sulfur subunit: RUM_10990.
* Coenzyme M 7-mercaptoheptanoylthreonine-phosphate heterodisulfide => Coenzyme B + Coenzyme M. Coenzyme B + Coenzyme M + 2 Reduced ferredoxin + 2 CO2 + 2 H+ <=> Coenzyme M 7-mercaptoheptanoylthreonine-phosphate heterodisulfide + 2 Oxidized ferredoxin + 2 Formate (R11944, EC 1.8.98.6). Catalysed by heterodisulfide reductase subunit A2: RUM_10980; heterodisulfide reductase subunit B2: RUM_10960; heterodisulfide reductase subunit C2: RUM_10970; F420-non-reducing hydrogenase iron-sulfur subunit: RUM_10990.
* Acetate <=> Acetyl phosphate. ATP + Acetate <=> ADP + Acetyl phosphate (R00315, EC 2.7.2.1). Catalysed by acetate kinase: RUM_02070.
* Acetate => Acetyl-CoA. ATP + Acetate + CoA <=> AMP + Diphosphate + Acetyl-CoA (R00235, EC 6.2.1.1). Catalysed by acetyl-CoA synthetase: RUM_09930, RUM_13160.
* CO2 <=> CO. CO + H2O + 2 Oxidized ferredoxin <=> CO2 + 2 Reduced ferredoxin + 2 H+ (R07157, EC 1.2.7.4). Catalysed by anaerobic carbon-monoxide dehydrogenase iron sulfur subunit: RUM_02430.
* Formate + Tetrahydrofolate => 10-Formyltetrahydrofolate. Tetrahydrofolate + Formate + ATP <=> ADP + Orthophosphate + 10-Formyltetrahydrofolate (R00943, EC 6.3.4.3). Catalysed by formate--tetrahydrofolate ligase: RUM_13210.
* 10-Formyltetrahydrofolate => 5,10-Methenyltetrahydrofolate. 5,10-Methenyltetrahydrofolate + H2O <=> 10-Formyltetrahydrofolate + H+ (R01655, EC 3.5.4.9). Catalysed by methylenetetrahydrofolate dehydrogenase (NADP+) / methenyltetrahydrofolate cyclohydrolase: RUM_21320.
* 5,10-Methenyltetrahydrofolate => 5,10-Methylenetetrahydrofolate. 5,10-Methylenetetrahydrofolate + NADP+ <=> 5,10-Methenyltetrahydrofolate + NADPH (R01220, EC 1.5.1.5). Catalysed by methylenetetrahydrofolate dehydrogenase (NADP+) / methenyltetrahydrofolate cyclohydrolase: RUM_21320.
* O-Acetyl-L-serine + Hydrogen sulfide => L-Cysteine. O-Acetyl-L-serine + Hydrogen sulfide <=> L-Cysteine + Acetate (R00897, EC 2.5.1.47). Catalysed by cysteine synthase: RUM_08320.
* D-Ribose 5-phosphate <=> 5-Phospho-alpha-D-ribose 1-diphosphate. ATP + D-Ribose 5-phosphate <=> AMP + 5-Phospho-alpha-D-ribose 1-diphosphate (R01049, EC 2.7.6.1). Catalysed by ribose-phosphate pyrophosphokinase: RUM_20540.
* (S)-3-Hydroxybutanoyl-CoA <=> Acetoacetyl-CoA. (S)-3-Hydroxybutanoyl-CoA + NADP+ <=> Acetoacetyl-CoA + NADPH + H+ (R01976, EC 1.1.1.157). Catalysed by 3-hydroxybutyryl-CoA dehydrogenase: RUM_21990.
* alpha-D-Glucose 6-phosphate <=> beta-D-Fructose 6-phosphate (R02740, EC 5.3.1.9). Catalysed by glucose-6-phosphate isomerase: RUM_04800.

## Modules complete in this genome
* Citrate cycle, first carbon oxidation, oxaloacetate => 2-oxoglutarate (M00010)
* Glycolysis, core module involving three-carbon compounds (M00002)
* PRPP biosynthesis, ribose-5P => PRPP (M00005)
* Glycolysis (Embden-Meyerhof pathway), glucose => pyruvate (M00001)
* Pyruvate oxidation, pyruvate => acetyl-CoA (M00307)
